# Metabolic pathways - Vibrio vulnificus 93U204 (part 4 of 9)
KEGG pathway vvl01100
Organism: Vibrio vulnificus 93U204 (Prokaryotes > Bacteria > other Gammaproteobacteria > Vibrio)
Genes are placed on KEGG's reference pathway by orthology. The organism may not use every step.

ADP-LDmanHep biosynthesis, sedoheptulose-7P => ADP-LDmanHep (module M00064, complete in this genome)
3. D-glycero-beta-D-manno-Heptose 1,7-bisphosphate <=> D-glycero-beta-D-manno-Heptose 1-phosphate. D-glycero-beta-D-manno-Heptose 1,7-bisphosphate + H2O <=> D-glycero-beta-D-manno-Heptose 1-phosphate + Orthophosphate (R05647, EC 3.1.3.82). Catalysed by D-glycero-D-manno-heptose 1,7-bisphosphate phosphatase: VV93_v1c08300.
4. D-glycero-beta-D-manno-Heptose 1-phosphate <=> ADP-D-glycero-beta-D-manno-heptose. ATP + D-glycero-beta-D-manno-Heptose 1-phosphate <=> Diphosphate + ADP-D-glycero-beta-D-manno-heptose (R05644, EC 2.7.7.70). Catalysed by D-beta-D-heptose 7-phosphate kinase / D-beta-D-heptose 1-phosphate adenosyltransferase: VV93_v1c05220.
5. ADP-D-glycero-beta-D-manno-heptose <=> ADP-L-glycero-beta-D-manno-heptose (R05176, EC 5.1.3.20). Catalysed by ADP-L-glycero-D-manno-heptose 6-epimerase: rfaD (VV93_v1c03130).

Tyrosine degradation, tyrosine => homogentisate (module M00044, complete in this genome)
1. L-Tyrosine <=> 3-(4-Hydroxyphenyl)pyruvate. L-Tyrosine + 2-Oxoglutarate <=> 3-(4-Hydroxyphenyl)pyruvate + L-Glutamate (R00734, EC 2.6.1.1, 2.6.1.57, 2.6.1.9). Catalysed by aspartate aminotransferase: VV93_v1c38350; histidinol-phosphate aminotransferase: VV93_v1c12650; aromatic-amino-acid transaminase: VV93_v1c18630.
2. 3-(4-Hydroxyphenyl)pyruvate <=> Homogentisate. 3-(4-Hydroxyphenyl)pyruvate + Oxygen <=> Homogentisate + CO2 (R02521, EC 1.13.11.27). Catalysed by 4-hydroxyphenylpyruvate dioxygenase: VV93_v1c14040.
3. Homogentisate <=> 4-Maleylacetoacetate. Homogentisate + Oxygen <=> 4-Maleylacetoacetate (R02519, EC 1.13.11.5). Catalysed by homogentisate 1,2-dioxygenase: VV93_v1c14050.
4. 4-Maleylacetoacetate <=> 4-Fumarylacetoacetate (R03181, EC 5.2.1.2). Catalysed by maleylacetoacetate isomerase: VV93_v1c14070.
5. 4-Fumarylacetoacetate <=> Acetoacetate + Fumarate. Acetoacetate + Fumarate <=> 4-Fumarylacetoacetate + H2O (R01364, EC 3.7.1.2). Catalysed by fumarylacetoacetate (FAA) hydrolase: VV93_v1c14060.

NAD biosynthesis, aspartate => quinolinate => NAD (module M00115, complete in this genome)
1. L-Aspartate <=> Iminoaspartate. L-Aspartate + Oxygen <=> Iminoaspartate + Hydrogen peroxide (R00481, EC 1.4.3.16). Catalysed by L-aspartate oxidase: VV93_v1c25470.
2. Iminoaspartate <=> Quinolinate. Quinolinate + 2 H2O + Orthophosphate <=> Iminoaspartate + Glycerone phosphate (R04292, EC 2.5.1.72). Catalysed by quinolinate synthase: VV93_v1c19820.
3. Quinolinate <=> Nicotinate D-ribonucleotide. Nicotinate D-ribonucleotide + Diphosphate + CO2 <=> Quinolinate + 5-Phospho-alpha-D-ribose 1-diphosphate (R03348, EC 2.4.2.19). Catalysed by nicotinate-nucleotide pyrophosphorylase (carboxylating): VV93_v1c24880.
4. Nicotinate D-ribonucleotide <=> Deamino-NAD+. ATP + Nicotinate D-ribonucleotide <=> Diphosphate + Deamino-NAD+ (R03005, EC 2.7.7.18). Catalysed by nicotinate-nucleotide adenylyltransferase: VV93_v1c33970.
5. Deamino-NAD+ <=> NAD+. ATP + Deamino-NAD+ + Ammonia <=> AMP + Diphosphate + NAD+ (R00189, EC 6.3.1.5). Catalysed by NAD+ synthase: nadE (VV93_v1c33960).

Coenzyme A biosynthesis, pantothenate => CoA (module M00120, complete in this genome)
1. Pantothenate <=> D-4'-Phosphopantothenate. ATP + Pantothenate <=> ADP + D-4'-Phosphopantothenate (R03018, EC 2.7.1.33). Catalysed by type I pantothenate kinase: VV93_v1c28840.
2. D-4'-Phosphopantothenate <=> (R)-4'-Phosphopantothenoyl-L-cysteine. CTP + D-4'-Phosphopantothenate + L-Cysteine <=> CMP + Diphosphate + (R)-4'-Phosphopantothenoyl-L-cysteine (R04231, EC 6.3.2.5). Catalysed by phosphopantothenoylcysteine decarboxylase / phosphopantothenate---cysteine ligase: VV93_v1c02750.
3. (R)-4'-Phosphopantothenoyl-L-cysteine <=> Pantetheine 4'-phosphate. (R)-4'-Phosphopantothenoyl-L-cysteine <=> Pantetheine 4'-phosphate + CO2 (R03269, EC 4.1.1.36). Catalysed by phosphopantothenoylcysteine decarboxylase / phosphopantothenate---cysteine ligase: VV93_v1c02750.
4. Pantetheine 4'-phosphate <=> Dephospho-CoA. ATP + Pantetheine 4'-phosphate <=> Diphosphate + Dephospho-CoA (R03035, EC 2.7.7.3). Catalysed by pantetheine-phosphate adenylyltransferase: coaD (VV93_v1c02830).
5. Dephospho-CoA <=> CoA. ATP + Dephospho-CoA <=> ADP + CoA (R00130, EC 2.7.1.24). Catalysed by dephospho-CoA kinase: coaE (VV93_v1c24930).

Biotin biosynthesis, pimeloyl-ACP/CoA => biotin (module M00123, complete in this genome)
1. Pimeloyl-[acyl-carrier protein] <=> 8-Amino-7-oxononanoate. Pimeloyl-[acyl-carrier protein] + L-Alanine <=> 8-Amino-7-oxononanoate + Acyl-carrier protein + CO2 (R10124, EC 2.3.1.47). Catalysed by 8-amino-7-oxononanoate synthase: VV93_v1c12420.
2. New starting compound: Pimeloyl-CoA <=> 8-Amino-7-oxononanoate. Pimeloyl-CoA + L-Alanine <=> 8-Amino-7-oxononanoate + CoA + CO2 (R03210, EC 2.3.1.47). Catalysed by 8-amino-7-oxononanoate synthase: VV93_v1c12420.
3. 8-Amino-7-oxononanoate <=> 7,8-Diaminononanoate. S-Adenosyl-L-methionine + 8-Amino-7-oxononanoate <=> S-Adenosyl-4-methylthio-2-oxobutanoate + 7,8-Diaminononanoate (R03231, EC 2.6.1.62). Catalysed by adenosylmethionine---8-amino-7-oxononanoate aminotransferase: VV93_v1c12400.
4. 7,8-Diaminononanoate <=> Dethiobiotin. ATP + 7,8-Diaminononanoate + CO2 <=> ADP + Orthophosphate + Dethiobiotin (R03182, EC 6.3.3.3). Catalysed by dethiobiotin synthetase: bioD (VV93_v1c12440).
5. Dethiobiotin <=> Biotin. Dethiobiotin + Sulfur donor + 2 S-Adenosyl-L-methionine + 2 e- + 2 H+ <=> Biotin + 2 L-Methionine + 2 5'-Deoxyadenosine (R01078, EC 2.8.1.6). Catalysed by biotin synthase: VV93_v1c12410.

Ascorbate degradation, ascorbate => D-xylulose-5P (module M00550, complete in this genome)
1. Ascorbate <=> L-Ascorbate 6-phosphate. Protein N(pi)-phospho-L-histidine + Ascorbate <=> Protein histidine + L-Ascorbate 6-phosphate (R07671, EC 2.7.1.194). Catalysed by ascorbate PTS system EIIA or EIIAB component: VV93_v1c42440, VV93_v1c44750; ascorbate PTS system EIIB component: VV93_v1c42450, ulaA (VV93_v1c44740); ascorbate PTS system EIIC component: ulaA (VV93_v1c44740), ulaA (VV93_v1c42460).
2. L-Ascorbate 6-phosphate <=> 3-Dehydro-L-gulonate 6-phosphate. L-Ascorbate 6-phosphate + H2O <=> 3-Dehydro-L-gulonate 6-phosphate (R07677, EC 3.1.1.-). Catalysed by L-ascorbate 6-phosphate lactonase: VV93_v1c44720.
3. 3-Dehydro-L-gulonate 6-phosphate <=> L-Xylulose 5-phosphate. 3-Dehydro-L-gulonate 6-phosphate + H+ <=> L-Xylulose 5-phosphate + CO2 (R07125, EC 4.1.1.85). Catalysed by 3-dehydro-L-gulonate-6-phosphate decarboxylase: ulaD (VV93_v1c44780).
4. L-Xylulose 5-phosphate <=> L-Ribulose 5-phosphate. L-Ribulose 5-phosphate <=> L-Xylulose 5-phosphate (R03244, EC 5.1.3.22). Catalysed by L-ribulose-5-phosphate 3-epimerase: VV93_v1c44790.
5. L-Ribulose 5-phosphate <=> D-Xylulose 5-phosphate (R05850, EC 5.1.3.4). Catalysed by L-ribulose-5-phosphate 4-epimerase: araD (VV93_v1c44760).

Molybdenum cofactor biosynthesis, GTP => molybdenum cofactor (module M00880, complete in this genome)
1. GTP <=> (8S)-3',8-Cyclo-7,8-dihydroguanosine 5'-triphosphate. GTP + S-Adenosyl-L-methionine + Reduced acceptor <=> (8S)-3',8-Cyclo-7,8-dihydroguanosine 5'-triphosphate + 5'-Deoxyadenosine + L-Methionine + Acceptor (R09394, EC 4.1.99.22). Catalysed by GTP 3',8-cyclase: moaA (VV93_v1c11170).
2. (8S)-3',8-Cyclo-7,8-dihydroguanosine 5'-triphosphate <=> Precursor Z. (8S)-3',8-Cyclo-7,8-dihydroguanosine 5'-triphosphate + H2O <=> Precursor Z + Diphosphate (R11372, EC 4.6.1.17). Catalysed by cyclic pyranopterin monophosphate synthase: moaC (VV93_v1c11190).
3. Precursor Z <=> Molybdopterin. Precursor Z + 2 Thiocarboxy-[sulfur-carrier protein] <=> Molybdopterin + 2 Sulfur-carrier protein (R09395, EC 2.8.1.12). Catalysed by molybdopterin synthase catalytic subunit: moaE (VV93_v1c11210).
4. Molybdopterin <=> Adenylated molybdopterin. ATP + Molybdopterin <=> Diphosphate + Adenylated molybdopterin (R09726, EC 2.7.7.75). Catalysed by molybdopterin adenylyltransferase: moaB (VV93_v1c11180).
5. Adenylated molybdopterin <=> Molybdoenzyme molybdenum cofactor. Adenylated molybdopterin + Molybdate <=> Molybdoenzyme molybdenum cofactor + AMP + H2O (R09735, EC 2.10.1.1). Catalysed by molybdopterin molybdotransferase: VV93_v1c16090, moeA (VV93_v1c40330).

Adenine ribonucleotide biosynthesis, IMP => ADP,ATP (module M00049, complete in this genome)
1. IMP <=> N6-(1,2-Dicarboxyethyl)-AMP. GTP + IMP + L-Aspartate <=> GDP + Orthophosphate + N6-(1,2-Dicarboxyethyl)-AMP (R01135, EC 6.3.4.4). Catalysed by adenylosuccinate synthase: VV93_v1c27940, VV93_v1c41600.
2. N6-(1,2-Dicarboxyethyl)-AMP <=> AMP. N6-(1,2-Dicarboxyethyl)-AMP <=> Fumarate + AMP (R01083, EC 4.3.2.2). Catalysed by adenylosuccinate lyase: VV93_v1c12550.
3. AMP <=> ADP. ATP + AMP <=> 2 ADP (R00127, EC 2.7.4.3). Catalysed by adenylate kinase: adk (VV93_v1c09260).
4. ADP <=> ATP. ATP + NDP <=> ADP + Nucleoside triphosphate (R00331, EC 2.7.4.6). Catalysed by nucleoside-diphosphate kinase: ndk.

CMP-KDO biosynthesis, ribulose-5P => CMP-KDO (module M00063, complete in this genome)
1. D-Ribulose 5-phosphate <=> D-Arabinose 5-phosphate. D-Arabinose 5-phosphate <=> D-Ribulose 5-phosphate (R01530, EC 5.3.1.13). Catalysed by arabinose-5-phosphate isomerase: VV93_v1c04210.
2. D-Arabinose 5-phosphate <=> 3-Deoxy-D-manno-octulosonate 8-phosphate. 3-Deoxy-D-manno-octulosonate 8-phosphate + Orthophosphate <=> Phosphoenolpyruvate + D-Arabinose 5-phosphate + H2O (R03254, EC 2.5.1.55). Catalysed by 2-dehydro-3-deoxyphosphooctonate aldolase (KDO 8-P synthase): VV93_v1c08660.
3. 3-Deoxy-D-manno-octulosonate 8-phosphate <=> 3-Deoxy-D-manno-octulosonate. 3-Deoxy-D-manno-octulosonate 8-phosphate + H2O <=> 3-Deoxy-D-manno-octulosonate + Orthophosphate (R03350, EC 3.1.3.45). Catalysed by 3-deoxy-D-manno-octulosonate 8-phosphate phosphatase (KDO 8-P phosphatase): VV93_v1c04200.
4. 3-Deoxy-D-manno-octulosonate <=> CMP-3-deoxy-D-manno-octulosonate. CTP + 3-Deoxy-D-manno-octulosonate <=> Diphosphate + CMP-3-deoxy-D-manno-octulosonate (R03351, EC 2.7.7.38). Catalysed by 3-deoxy-manno-octulosonate cytidylyltransferase (CMP-KDO synthetase): VV93_v1c20630.

C1-unit interconversion, prokaryotes (module M00140, complete in this genome)
1. Tetrahydrofolate <=> 5,10-Methylenetetrahydrofolate. 5,10-Methylenetetrahydrofolate + Glycine + H2O <=> Tetrahydrofolate + L-Serine (R00945, EC 2.1.2.1). Catalysed by glycine hydroxymethyltransferase: glyA (VV93_v1c08350), VV93_v1c36920.
2. 5,10-Methylenetetrahydrofolate <=> 5,10-Methenyltetrahydrofolate. 5,10-Methylenetetrahydrofolate + NADP+ <=> 5,10-Methenyltetrahydrofolate + NADPH (R01220, EC 1.5.1.5). Catalysed by methylenetetrahydrofolate dehydrogenase (NADP+) / methenyltetrahydrofolate cyclohydrolase: VV93_v1c20980.
3. 5,10-Methenyltetrahydrofolate <=> 10-Formyltetrahydrofolate. 5,10-Methenyltetrahydrofolate + H2O <=> 10-Formyltetrahydrofolate + H+ (R01655, EC 3.5.4.9). Catalysed by methylenetetrahydrofolate dehydrogenase (NADP+) / methenyltetrahydrofolate cyclohydrolase: VV93_v1c20980.
4. 10-Formyltetrahydrofolate <=> Tetrahydrofolate. Tetrahydrofolate + Formate + ATP <=> ADP + Orthophosphate + 10-Formyltetrahydrofolate (R00943, EC 6.3.4.3). Catalysed by formate--tetrahydrofolate ligase: VV93_v1c37180.

Histidine degradation, histidine => N-formiminoglutamate => glutamate (module M00045, complete in this genome)
1. L-Histidine <=> Urocanate. L-Histidine <=> Urocanate + Ammonia (R01168, EC 4.3.1.3). Catalysed by histidine ammonia-lyase: VV93_v1c09960, hutH (VV93_v1c17120).
2. Urocanate <=> 4-Imidazolone-5-propanoate. 4-Imidazolone-5-propanoate <=> Urocanate + H2O (R02914, EC 4.2.1.49). Catalysed by urocanate hydratase: VV93_v1c17110.
3. 4-Imidazolone-5-propanoate <=> N-Formimino-L-glutamate. 4-Imidazolone-5-propanoate + H2O <=> N-Formimino-L-glutamate (R02288, EC 3.5.2.7). Catalysed by imidazolonepropionase: VV93_v1c17090.
4. N-Formimino-L-glutamate <=> N-Formyl-L-glutamate. Reaction R02286. No gene is listed for this step.
5. N-Formyl-L-glutamate <=> L-Glutamate. Reaction R00525. No gene is listed for this step.
* Alternative to steps 4-5: N-Formimino-L-glutamate <=> L-Glutamate. N-Formimino-L-glutamate + H2O <=> L-Glutamate + Formamide (R02285, EC 3.5.3.8). Catalysed by formiminoglutamase: VV93_v1c17100.

Assimilatory sulfate reduction, sulfate => H2S (module M00176, complete in this genome)
1. Sulfate <=> Adenylyl sulfate. ATP + Sulfate <=> Diphosphate + Adenylyl sulfate (R00529, EC 2.7.7.4). Catalysed by sulfate adenylyltransferase subunit 1: cysN (VV93_v1c03820); sulfate adenylyltransferase subunit 2: cysD (VV93_v1c03810).
2. Adenylyl sulfate <=> 3'-Phosphoadenylyl sulfate. ATP + Adenylyl sulfate <=> ADP + 3'-Phosphoadenylyl sulfate (R00509, EC 2.7.1.25). Catalysed by adenylylsulfate kinase: VV93_v1c03840.
3. 3'-Phosphoadenylyl sulfate <=> Sulfite. Thioredoxin + 3'-Phosphoadenylyl sulfate <=> Thioredoxin disulfide + Sulfite + Adenosine 3',5'-bisphosphate (R02021, EC 1.8.4.8). Catalysed by phosphoadenosine phosphosulfate reductase: VV93_v1c26950.
4. Sulfite <=> Hydrogen sulfide. Hydrogen sulfide + 3 NADP+ + 3 H2O <=> Sulfite + 3 NADPH + 3 H+ (R00858, EC 1.8.1.2). Catalysed by sulfite reductase (NADPH) flavoprotein alpha-component: VV93_v1c26970; sulfite reductase (NADPH) hemoprotein beta-component: VV93_v1c26960.

Glycine cleavage system (module M00621, complete in this genome)
1. Glycine + Lipoylprotein <=> [Protein]-S8-aminomethyldihydrolipoyllysine + CO2 (R03425, EC 1.4.4.2). Catalysed by glycine cleavage system P protein (glycine dehydrogenase): VV93_v1c36900.
2. [Protein]-S8-aminomethyldihydrolipoyllysine + Tetrahydrofolate <=> Dihydrolipoylprotein + 5,10-Methylenetetrahydrofolate + Ammonia (R04125, EC 2.1.2.10). Catalysed by glycine cleavage system T protein (aminomethyltransferase): VV93_v1c36940.
3. Dihydrolipoylprotein <=> Lipoylprotein. Dihydrolipoylprotein + NAD+ <=> Lipoylprotein + NADH + H+ (R03815, EC 1.8.1.4). Catalysed by dihydrolipoyl dehydrogenase: VV93_v1c24830.
4. From the substrate of step 2: Glycine + Tetrahydrofolate <=> Ammonia + 5,10-Methylenetetrahydrofolate. Glycine + Tetrahydrofolate + NAD+ <=> 5,10-Methylenetetrahydrofolate + Ammonia + CO2 + NADH + H+ (R01221, EC 1.4.1.27). Catalysed by glycine cleavage system P protein (glycine dehydrogenase): VV93_v1c36900; dihydrolipoyl dehydrogenase: VV93_v1c24830; glycine cleavage system T protein (aminomethyltransferase): VV93_v1c36940; glycine cleavage system H protein: VV93_v1c36910.

Galactose degradation, Leloir pathway, galactose => alpha-D-glucose-1P (module M00632, complete in this genome)
1. D-Galactose <=> alpha-D-Galactose (R10619, EC 5.1.3.3). Catalysed by aldose 1-epimerase: galM (VV93_v1c23540).
2. alpha-D-Galactose <=> alpha-D-Galactose 1-phosphate. ATP + alpha-D-Galactose <=> ADP + alpha-D-Galactose 1-phosphate (R01092, EC 2.7.1.6). Catalysed by galactokinase: VV93_v1c23550.
3. alpha-D-Galactose 1-phosphate + UDP-glucose <=> UDP-alpha-D-galactose + D-Glucose 1-phosphate. UDP-glucose + alpha-D-Galactose 1-phosphate <=> D-Glucose 1-phosphate + UDP-alpha-D-galactose (R00955, EC 2.7.7.12). Catalysed by UDPglucose--hexose-1-phosphate uridylyltransferase: VV93_v1c23560, VV93_v1c44870.
4. UDP-alpha-D-galactose <=> UDP-glucose. UDP-glucose <=> UDP-alpha-D-galactose (R00291, EC 5.1.3.2). Catalysed by UDP-glucose 4-epimerase: VV93_v1c23570, VV93_v1c27540, VV93_v1c44880.

Dissimilatory nitrate reduction, nitrate => ammonia (module M00530, complete in this genome)
1. Nitrate <=> Nitrite. Nitrite + Acceptor + H2O <=> Nitrate + Reduced acceptor (R00798, EC 1.7.99.-). Catalysed by assimilatory nitrate reductase catalytic subunit: VV93_v1c38950; nitrate reductase (cytochrome): napA (VV93_v1c41190); nitrate reductase (cytochrome), electron transfer subunit: napB (VV93_v1c41200). Alternatively: 2 Ferrocytochrome + Nitrate <=> 2 Ferricytochrome + Nitrite + H2O (R03071, EC 1.9.6.1). Catalysed by nitrate reductase (cytochrome): napA.
2. Nitrite <=> Ammonia. Ammonia + 3 NAD+ + 2 H2O <=> Nitrite + 3 NADH + 3 H+ (R00787, EC 1.7.1.15). Catalysed by nitrite reductase (NADH) large subunit: nirB (VV93_v1c38690), nirB (VV93_v1c38870); nitrite reductase (NADH) small subunit: nirD (VV93_v1c38680), VV93_v1c38860. Alternatively: Ammonia + 2 H2O + 6 Ferricytochrome c <=> Nitrite + 6 Ferrocytochrome c + 6 H+ (R05712, EC 1.7.2.2). Catalysed by nitrite reductase (cytochrome c-552): nrfA (VV93_v1c11690).

Leucine biosynthesis, 2-oxoisovalerate => 2-oxoisocaproate (module M00432, complete in this genome)
1. 3-Methyl-2-oxobutanoic acid + Acetyl-CoA <=> alpha-Isopropylmalate. alpha-Isopropylmalate + CoA <=> Acetyl-CoA + 3-Methyl-2-oxobutanoic acid + H2O (R01213, EC 2.3.3.13). Catalysed by 2-isopropylmalate synthase: VV93_v1c04550.
2. alpha-Isopropylmalate => (2R,3S)-3-Isopropylmalate. alpha-Isopropylmalate <=> 2-Isopropylmaleate + H2O (R03968, EC 4.2.1.33). Catalysed by 3-isopropylmalate/(R)-2-methylmalate dehydratase large subunit: VV93_v1c04530; 3-isopropylmalate/(R)-2-methylmalate dehydratase small subunit: leuD (VV93_v1c04520). Then: (2R,3S)-3-Isopropylmalate <=> 2-Isopropylmaleate + H2O (R04001, EC 4.2.1.33). Catalysed by 3-isopropylmalate/(R)-2-methylmalate dehydratase large subunit: VV93_v1c04530; 3-isopropylmalate/(R)-2-methylmalate dehydratase small subunit: leuD.
3. (2R,3S)-3-Isopropylmalate <=> 4-Methyl-2-oxopentanoate. (2R,3S)-3-Isopropylmalate + NAD+ <=> (2S)-2-Isopropyl-3-oxosuccinate + NADH + H+ (R04426, EC 1.1.1.85). Catalysed by 3-isopropylmalate dehydrogenase: VV93_v1c04540. Then: 4-Methyl-2-oxopentanoate + CO2 <=> (2S)-2-Isopropyl-3-oxosuccinate (R01652). Non-enzymatic.

Fatty acid biosynthesis, initiation (module M00082, complete in this genome)
1. Acetyl-CoA <=> Malonyl-CoA. ATP + Acetyl-CoA + HCO3- <=> ADP + Orthophosphate + Malonyl-CoA (R00742, EC 6.4.1.2). Catalysed by acetyl-CoA carboxylase, biotin carboxylase subunit: VV93_v1c28540; acetyl-CoA carboxylase carboxyl transferase subunit alpha: VV93_v1c22600; acetyl-CoA carboxylase carboxyl transferase subunit beta: VV93_v1c21270; acetyl-CoA carboxylase biotin carboxyl carrier protein: VV93_v1c28530.
2. Malonyl-CoA <=> Malonyl-[acyl-carrier protein]. Malonyl-CoA + Acyl-carrier protein <=> CoA + Malonyl-[acyl-carrier protein] (R01626, EC 2.3.1.39). Catalysed by [acyl-carrier-protein] S-malonyltransferase: VV93_v1c11910.
3. From the substrate of step 1: Acetyl-CoA <=> Acetyl-[acyl-carrier protein]. Reaction R01624. No gene is listed for this step.
4. Acetyl-[acyl-carrier protein] + Malonyl-[acyl-carrier protein] <=> Acetoacetyl-[acp]. Reaction R04355 (VV93_v1c09910, VV93_v1c21320, VV93_v1c09880, VV93_v1c11940), as in step 1 of module M00083.
* Alternative to steps 3-4: Acetyl-CoA + Malonyl-[acyl-carrier protein] <=> Acetoacetyl-[acp]. Acetyl-CoA + Malonyl-[acyl-carrier protein] <=> Acetoacetyl-[acp] + CoA + CO2 (R10707, EC 2.3.1.180). Catalysed by 3-oxoacyl-[acyl-carrier-protein] synthase III: VV93_v1c11900, VV93_v1c38490.

Glycogen biosynthesis, glucose-1P => glycogen/starch (module M00854, complete in this genome)
1. D-Glucose 1-phosphate <=> UDP-glucose. UTP + D-Glucose 1-phosphate <=> Diphosphate + UDP-glucose (R00289, EC 2.7.7.9). Catalysed by UTP--glucose-1-phosphate uridylyltransferase: VV93_v1c26770.
2. UDP-glucose <=> Amylose. Reaction R00292. No gene is listed for this step.
3. From the substrate of step 1: D-Glucose 1-phosphate <=> ADP-glucose. ATP + D-Glucose 1-phosphate <=> Diphosphate + ADP-glucose (R00948, EC 2.7.7.27). Catalysed by glucose-1-phosphate adenylyltransferase: glgC (VV93_v1c20230), glgC (VV93_v1c37170).
4. ADP-glucose <=> Amylose. ADP-glucose + Amylose <=> ADP + Amylose (R02421, EC 2.4.1.21). Catalysed by starch synthase: glgA (VV93_v1c20220).
5. Amylose <=> Starch (R02110, EC 2.4.1.18). Catalysed by 1,4-alpha-glucan branching enzyme: VV93_v1c30910.

Lipoic acid biosynthesis, plants and bacteria, octanoyl-ACP => dihydrolipoyl-E2/H (module M00881, complete in this genome)
1. Octanoyl-[acp] <=> [Lipoyl-carrier protein E2]-N6-octanoyl-L-lysine. Octanoyl-[acp] + Lipoyl-carrier protein E2 <=> [Lipoyl-carrier protein E2]-N6-octanoyl-L-lysine + Acyl-carrier protein (R12427, EC 2.3.1.181). Catalysed by lipoyl(octanoyl) transferase: lipB (VV93_v1c08380).
2. [Lipoyl-carrier protein E2]-N6-octanoyl-L-lysine <=> Enzyme N6-(dihydrolipoyl)lysine. [Lipoyl-carrier protein E2]-N6-octanoyl-L-lysine + [Fe-S] cluster scaffold protein carrying a [4Fe-4S]2+ cluster + 2 S-Adenosyl-L-methionine + 2 Reduced [2Fe-2S] ferredoxin + 8 H+ <=> Enzyme N6-(dihydrolipoyl)lysine + [Fe-S] cluster scaffold protein + 2 Hydrogen sulfide + 4 Fe2+ + 2 L-Methionine + 2 5'-Deoxyadenosine + 2 Oxidized [2Fe-2S] ferredoxin (R12423, EC 2.8.1.8). Catalysed by lipoyl synthase: VV93_v1c08370.
3. From the substrate of step 1: Octanoyl-[acp] <=> [Glycine cleavage system H]-N6-octanoyl-L-lysine. Octanoyl-[acp] + Glycine cleavage system H <=> [Glycine cleavage system H]-N6-octanoyl-L-lysine + Acyl-carrier protein (R12428, EC 2.3.1.181). Catalysed by lipoyl(octanoyl) transferase: lipB.
4. [Glycine cleavage system H]-N6-octanoyl-L-lysine <=> Dihydrolipoylprotein. [Glycine cleavage system H]-N6-octanoyl-L-lysine + [Fe-S] cluster scaffold protein carrying a [4Fe-4S]2+ cluster + 2 S-Adenosyl-L-methionine + 2 Reduced [2Fe-2S] ferredoxin + 8 H+ <=> Dihydrolipoylprotein + [Fe-S] cluster scaffold protein + 2 Hydrogen sulfide + 4 Fe2+ + 2 L-Methionine + 2 5'-Deoxyadenosine + 2 Oxidized [2Fe-2S] ferredoxin (R12424, EC 2.8.1.8). Catalysed by lipoyl synthase: VV93_v1c08370.

UDP-GalNAcA biosynthesis, UDP-GlcNAc => UDP-GalNAcA (module M01036, complete in this genome)
1. UDP-N-acetyl-alpha-D-glucosamine <=> UDP-N-acetyl-2-amino-2-deoxy-D-glucuronate. UDP-N-acetyl-alpha-D-glucosamine + 2 NAD+ + H2O <=> UDP-N-acetyl-2-amino-2-deoxy-D-glucuronate + 2 NADH + 2 H+ (R00421, EC 1.1.1.136). Catalysed by UDP-N-acetyl-D-glucosamine/UDP-N-acetyl-D-galactosamine dehydrogenase: wecC (VV93_v1c03240).
2. UDP-N-acetyl-2-amino-2-deoxy-D-glucuronate <=> UDP-N-acetyl-D-galactosaminuronic acid (R08706, EC 5.1.3.45). Catalysed by UDP-N-acetylglucosamine/UDP-N-acetyl-alpha-D-glucosaminouronate 4-epimerase: VV93_v1c03250.
3. From the substrate of step 1: UDP-N-acetyl-alpha-D-glucosamine <=> UDP-N-acetyl-D-galactosamine (R00418, EC 5.1.3.7). Catalysed by UDP-N-acetylglucosamine/UDP-N-acetyl-alpha-D-glucosaminouronate 4-epimerase: VV93_v1c03250.
4. UDP-N-acetyl-D-galactosamine <=> UDP-N-acetyl-D-galactosaminuronic acid. UDP-N-acetyl-D-galactosamine + 2 NAD+ + H2O <=> UDP-N-acetyl-D-galactosaminuronic acid + 2 NADH + 2 H+ (R06894, EC 1.1.1.-). Catalysed by UDP-N-acetyl-D-glucosamine/UDP-N-acetyl-D-galactosamine dehydrogenase: wecC.

Serine biosynthesis, glycerate-3P => serine (module M00020, complete in this genome)
1. 3-Phospho-D-glycerate <=> 3-Phosphonooxypyruvate. 3-Phospho-D-glycerate + NAD+ <=> 3-Phosphonooxypyruvate + NADH + H+ (R01513, EC 1.1.1.95). Catalysed by D-3-phosphoglycerate dehydrogenase / 2-oxoglutarate reductase: VV93_v1c25590, VV93_v1c43670.
2. 3-Phosphonooxypyruvate <=> O-Phospho-L-serine. O-Phospho-L-serine + 2-Oxoglutarate <=> 3-Phosphonooxypyruvate + L-Glutamate (R04173, EC 2.6.1.52). Catalysed by phosphoserine aminotransferase: VV93_v1c13630.
3. O-Phospho-L-serine <=> L-Serine. O-Phospho-L-serine + H2O <=> L-Serine + Orthophosphate (R00582, EC 3.1.3.3). Catalysed by phosphoserine phosphatase: serB (VV93_v1c23950).

Phenylalanine biosynthesis, chorismate => phenylpyruvate => phenylalanine (module M00024, complete in this genome)
1. Chorismate <=> Prephenate (R01715, EC 5.4.99.5). Catalysed by chorismate mutase / prephenate dehydratase: VV93_v1c06460; chorismate mutase / prephenate dehydrogenase: tyrA (VV93_v1c06390).
2. Prephenate <=> Phenylpyruvate. Prephenate <=> Phenylpyruvate + H2O + CO2 (R01373, EC 4.2.1.51, 4.2.1.91). Catalysed by cyclohexadienyl dehydratase: VV93_v1c29690; chorismate mutase / prephenate dehydratase: VV93_v1c06460.
3. Phenylpyruvate <=> L-Phenylalanine. L-Phenylalanine + 2-Oxoglutarate <=> Phenylpyruvate + L-Glutamate (R00694, EC 2.6.1.1, 2.6.1.57, 2.6.1.9). Catalysed by aspartate aminotransferase: VV93_v1c38350; histidinol-phosphate aminotransferase: VV93_v1c12650; aromatic-amino-acid transaminase: VV93_v1c18630.

Proline biosynthesis, glutamate => proline (module M00015, complete in this genome)
1. L-Glutamate <=> L-Glutamyl 5-phosphate. ATP + L-Glutamate <=> ADP + L-Glutamyl 5-phosphate (R00239, EC 2.7.2.11). Catalysed by glutamate 5-kinase: VV93_v1c07970.
2. L-Glutamyl 5-phosphate <=> L-Glutamate 5-semialdehyde. L-Glutamate 5-semialdehyde + Orthophosphate + NADP+ <=> L-Glutamyl 5-phosphate + NADPH + H+ (R03313, EC 1.2.1.41). Catalysed by glutamate-5-semialdehyde dehydrogenase: proA (VV93_v1c07980).
3. L-Glutamate 5-semialdehyde <=> (S)-1-Pyrroline-5-carboxylate. L-Glutamate 5-semialdehyde <=> (S)-1-Pyrroline-5-carboxylate + H2O (R03314). Non-enzymatic.
4. (S)-1-Pyrroline-5-carboxylate <=> L-Proline. L-Proline + NADP+ <=> (S)-1-Pyrroline-5-carboxylate + NADPH + H+ (R01251, EC 1.5.1.2). Catalysed by pyrroline-5-carboxylate reductase: VV93_v1c25810.

Betaine biosynthesis, choline => betaine (module M00555, complete in this genome)
1. Choline <=> Betaine aldehyde. Choline + Acceptor <=> Betaine aldehyde + Reduced acceptor (R01025, EC 1.1.99.1). Catalysed by choline dehydrogenase: VV93_v1c35150.
2. Betaine aldehyde <=> Betaine. Betaine aldehyde + NAD+ + H2O <=> Betaine + NADH + 2 H+ (R02565, EC 1.2.1.8). Catalysed by betaine-aldehyde dehydrogenase: VV93_v1c35140. Alternatively: Betaine aldehyde + NADP+ + H2O <=> Betaine + NADPH + 2 H+ (R02566, EC 1.2.1.8). Catalysed by betaine-aldehyde dehydrogenase: VV93_v1c35140.

Phosphatidylethanolamine (PE) biosynthesis, PA => PS => PE (module M00093, complete in this genome)
1. Phosphatidate <=> CDP-diacylglycerol. CTP + Phosphatidate <=> Diphosphate + CDP-diacylglycerol (R01799, EC 2.7.7.41). Catalysed by phosphatidate cytidylyltransferase: VV93_v1c22710.
2. CDP-diacylglycerol <=> Phosphatidylserine. CDP-diacylglycerol + L-Serine <=> CMP + Phosphatidylserine (R01800, EC 2.7.8.8). Catalysed by CDP-diacylglycerol---serine O-phosphatidyltransferase: pssA (VV93_v1c28880).
3. Phosphatidylserine <=> Phosphatidylethanolamine. Phosphatidylserine <=> Phosphatidylethanolamine + CO2 (R02055, EC 4.1.1.65). Catalysed by phosphatidylserine decarboxylase: psd (VV93_v1c28070).

Arginine biosynthesis, ornithine => arginine (module M00844, complete in this genome)
1. Carbamoyl phosphate + L-Ornithine <=> L-Citrulline. Carbamoyl phosphate + L-Ornithine <=> Orthophosphate + L-Citrulline (R01398, EC 2.1.3.3). Catalysed by ornithine carbamoyltransferase: VV93_v1c26420.
2. L-Citrulline + L-Aspartate <=> N-(L-Arginino)succinate. ATP + L-Citrulline + L-Aspartate <=> AMP + Diphosphate + N-(L-Arginino)succinate (R01954, EC 6.3.4.5). Catalysed by argininosuccinate synthase: VV93_v1c27280.
3. N-(L-Arginino)succinate <=> L-Arginine + Fumarate. N-(L-Arginino)succinate <=> Fumarate + L-Arginine (R01086, EC 4.3.2.1). Catalysed by argininosuccinate lyase / amino-acid N-acetyltransferase: VV93_v1c27270.

Cysteine biosynthesis, serine => cysteine (module M00021, complete in this genome)
1. L-Serine <=> O-Acetyl-L-serine. L-Serine + Acetyl-CoA <=> O-Acetyl-L-serine + CoA (R00586, EC 2.3.1.30). Catalysed by serine O-acetyltransferase: cysE (VV93_v1c28140).
2. O-Acetyl-L-serine + Hydrogen sulfide <=> L-Cysteine. O-Acetyl-L-serine + Hydrogen sulfide <=> L-Cysteine + Acetate (R00897, EC 2.5.1.47). Catalysed by cysteine synthase: cysK (VV93_v1c09050), VV93_v1c10520.

Glutathione biosynthesis, glutamate => glutathione (module M00118, complete in this genome)
1. L-Glutamate <=> gamma-L-Glutamyl-L-cysteine. ATP + L-Glutamate + L-Cysteine <=> ADP + Orthophosphate + gamma-L-Glutamyl-L-cysteine (R00894, EC 6.3.2.2). Catalysed by glutamate---cysteine ligase: VV93_v1c25050.
2. gamma-L-Glutamyl-L-cysteine <=> Glutathione. ATP + gamma-L-Glutamyl-L-cysteine + Glycine <=> ADP + Orthophosphate + Glutathione (R00497, EC 6.3.2.3). Catalysed by glutathione synthase: VV93_v1c25750, VV93_v1c30390.

Phosphate acetyltransferase-acetate kinase pathway, acetyl-CoA => acetate (module M00579, complete in this genome)
1. Acetyl-CoA <=> Acetyl phosphate. Acetyl-CoA + Orthophosphate <=> CoA + Acetyl phosphate (R00230, EC 2.3.1.8). Catalysed by phosphate acetyltransferase: VV93_v1c18980.
2. Acetyl phosphate <=> Acetate. ATP + Acetate <=> ADP + Acetyl phosphate (R00315, EC 2.7.2.1). Catalysed by acetate kinase: VV93_v1c18970, VV93_v1c36590.

Glycogen degradation, glycogen => glucose-6P (module M00855, complete in this genome)
1. Starch <=> D-Glucose 1-phosphate. Starch + Orthophosphate <=> Amylose + D-Glucose 1-phosphate (R02111, EC 2.4.1.1). Catalysed by glycogen phosphorylase: VV93_v1c30890; 4-alpha-glucanotransferase: malQ (VV93_v1c30900); pullulanase: VV93_v1c30670.
2. D-Glucose 1-phosphate <=> D-Glucose 6-phosphate (R08639, EC 5.4.2.2). Catalysed by phosphoglucomutase: VV93_v1c09430.

Proline degradation, proline => glutamate (module M00970, complete in this genome)
1. L-Proline <=> (S)-1-Pyrroline-5-carboxylate. L-Proline + Quinone <=> (S)-1-Pyrroline-5-carboxylate + Hydroquinone (R01253, EC 1.5.5.2). Catalysed by RHH-type transcriptional regulator, proline utilization regulon repressor / proline dehydrogenase / delta 1-pyrroline-5-carboxylate dehydrogenase: VV93_v1c45080.
2. (S)-1-Pyrroline-5-carboxylate <=> L-Glutamate 5-semialdehyde. L-Glutamate 5-semialdehyde <=> (S)-1-Pyrroline-5-carboxylate + H2O (R03314). Non-enzymatic.
3. L-Glutamate 5-semialdehyde <=> L-Glutamate. L-Glutamate 5-semialdehyde + NADP+ + H2O <=> L-Glutamate + NADPH + H+ (R13148, EC 1.2.1.88). Catalysed by RHH-type transcriptional regulator, proline utilization regulon repressor / proline dehydrogenase / delta 1-pyrroline-5-carboxylate dehydrogenase: VV93_v1c45080.

Reductive pentose phosphate cycle (Calvin cycle) (module M00165, partly present)
1. CO2 + D-Ribulose 1,5-bisphosphate <=> 3-Phospho-D-glycerate. Reaction R00024. No gene is listed for this step.
2. 3-Phospho-D-glycerate <=> 3-Phospho-D-glyceroyl phosphate. Reaction R01512 (pgk), as in step 4 of module M00003.
3. 3-Phospho-D-glyceroyl phosphate <=> D-Glyceraldehyde 3-phosphate. Reaction R01061 (VV93_v1c10650, VV93_v1c41570), as in step 5 of module M00003.
4. D-Glyceraldehyde 3-phosphate <=> Glycerone phosphate. Reaction R01015 (tpiA), as in step 6 of module M00003.
5. D-Glyceraldehyde 3-phosphate + Glycerone phosphate <=> D-Fructose 1,6-bisphosphate. Reaction R01068 (VV93_v1c25640), as in step 7 of module M00003.
6. D-Fructose 1,6-bisphosphate <=> D-Fructose 6-phosphate. Reaction R00762 (glpX, VV93_v1c04000), as in step 8 of module M00003.
